One subsystem of AGORA2 Bacillus mycoides VD078, a genome-scale metabolic model of Bacillus mycoides VD078, version 2.01: 8 reactions and 14 genes.

1. Alanyl Aminopeptidase (Cys-Gly), EC 3.4.11.1, 3.4.11.2, 3.4.11.23, 3.4.13.-, 3.4.13.18
   L-cysteinylglycine + H2O -> L-cysteine + Glycine  (cytosol)
   Genes: (III_RS18760 or III_RS00970 or III_RS25550 or WP_002168775.1) or III_RS02975 or (III_RS06515 or III_RS08145) or III_RS14870 or III_RS26505

2. Gamma-Glutamylcysteine Synthetase, EC 6.3.2.2
   ATP + L-cysteine + L-glutamate -> ADP + gamma-L-Glutamyl-L-cysteine + H+ + phosphate  (cytosol)

3. Glutathione Synthetase, EC 6.3.2.3
   ATP + gamma-L-Glutamyl-L-cysteine + Glycine -> ADP + Reduced glutathione + H+ + phosphate  (cytosol)

4. Glutathione: 15-HPETE oxidoreductase
   15(S)-HPETE(1-) + 2 Reduced glutathione <-> Oxidized glutathione + H2O + (15S)-15-Hydroxy-5,8,11-cis-13-trans-eicosatetraenoate  (cytosol)
   Genes: WP_002127083.1

5. Glutathione Peroxidase, EC 1.11.1.9
   2 Reduced glutathione + Hydrogen peroxide -> Oxidized glutathione + 2 H2O  (cytosol)
   Genes: WP_002127083.1 or WP_002127083.1

6. 5-Oxoproline Amidohydrolase (ATP-Hydrolysing) (Ir), EC 3.5.2.9
   5-oxoprolinate + ATP + 2 H2O -> ADP + L-glutamate + H+ + phosphate  (cytosol)
   Genes: WP_002016350.1 or III_RS00930

7. Gamma-glutamyltransferase, EC 2.3.2.2
   L-cysteinylglycine + L-glutamate -> Reduced glutathione + H2O  (cytosol)

8. trypanothione:hydroperoxide oxidoreductase
   N1,N8-Bis(glutathionyl)spermidine + Hydroperoxide <-> H2O + ROH + Trypanothione disulfide  (cytosol)
   Genes: WP_002029647.1 or WP_000924420.1

Subsystem: Glutathione metabolism